Iron uptake and metabolism in an organism or community that the file does not name
Subsystem of SRR9205562.asm1 (Gibbons-Lab/2021_microbiome_course_data), a genome-scale metabolic model of an organism or community that the file does not name. It holds 8 reactions and 3 genes.
The model file names no subsystems; reactions are grouped by the subsystem or pathway that their identifiers have in BiGG, VMH, KEGG or MetaCyc, so a group may be only a fragment of its pathway.

1. Carboxymycobactin secretion  to periplasm
   Carboxymycobactin T (R=8 carbon, final carbon is carboxyl group) [cytosol] + H+ [periplasm] => Carboxymycobactin T (R=8 carbon, final carbon is carboxyl group) [periplasm] + H+ [cytosol]

2. Carboxymycobactin secretion  to extracellular
   Carboxymycobactin T (R=8 carbon, final carbon is carboxyl group) [periplasm] + H+ [periplasm] => Carboxymycobactin T (R=8 carbon, final carbon is carboxyl group) [extracellular space] + H+ [cytosol]

3. Iron transport from ferric dicitrate via ABC system  periplasm
   ATP [cytosol] + Fe(III)dicitrate [periplasm] + H2O [cytosol] => ADP [cytosol] + Fe(III)dicitrate [cytosol] + H+ [cytosol] + Phosphate [cytosol]
   Genes: k141_4_59 and k141_78_14

4. Ferric dicitrate chelation
   2 Citrate + Iron (Fe3+) <=> Fe(III)dicitrate  (cytosol)
   Genes: none (spontaneous)

5. Ferrypioverdine  Pputida specific  Ton dependent transport
   Ferrypyoverdine P putida KT2440 specific [extracellular space] + H+ [periplasm] => Ferrypyoverdine P putida KT2440 specific [periplasm] + H+ [cytosol]

6. Ferrypyoverdine  dissociation reduction  Pputida specific
   2 Ferrypyoverdine P putida KT2440 specific + Reduced pyrroloquinoline-quinone <=> 2 Fe2+ + 2 H+ + Pyrroloquinoline-quinone + 2 Pyoverdine P putida specific  (periplasm)

7. Pyoverdine export system
   ATP [cytosol] + H2O [cytosol] + Pyoverdine P putida specific [periplasm] => ADP [cytosol] + H+ [cytosol] + Phosphate [cytosol] + Pyoverdine P putida specific [extracellular space]
   Genes: k141_110_341

8. Ferripyoverdine complex formation  P putida KT2440 specific
   Iron (Fe3+) + Pyoverdine P putida specific <=> Ferrypyoverdine P putida KT2440 specific  (extracellular space)
   Genes: none (spontaneous)